One subsystem of AGORA2 Escherichia coli 7 1982, a genome-scale metabolic model of Escherichia coli 7 1982, version 2.01: 7 reactions and 6 genes.

1. carbamate hydro-lyase, EC 4.2.1.104
   Cyanate + H2O => Carbamate  (cytosol)
   Genes: BC83_RS20570 or WP_000616247.1
   MetaNetX MNXR17227

2. carbamate hydro-lyase, EC 4.2.1.104
   Carbamate + 2 H+ <=> CO2 + Ammonium  (cytosol)
   Genes: WP_000616247.1 or BC83_RS20570
   MetaNetX MNXR81877

3. Cyanate C-N-lyase
   Cyanate + H+ + Bicarbonate <=> Carbamate + CO2  (cytosol)
   Genes: WP_000616247.1 or BC83_RS20570

4. NADH:hydroxylamine oxidoreductase
   H2O + NAD+ + Ammonium <=> 2 H+ + Hydroxylamine + NADH  (cytosol)
   Genes: WP_000458817.1 or BC83_RS17950

5. nitric oxide dioxygenase, EC 1.14.12.17
   NADH + 2 Nitric oxide + 2 O2 => H+ + NAD+ + 2 Nitrate  (cytosol)
   Genes: 1051348.3.137_88.peg
   MetaNetX MNXR3849

6. nitric oxide dioxygenase, EC 1.14.12.17
   NADPH + 2 Nitric oxide + 2 O2 => H+ + NADP+ + 2 Nitrate  (cytosol)
   Genes: 1051348.3.137_88.peg
   MetaNetX MNXR3850

7. Ureidoglycolate hydrolase, EC 3.5.3.19
   H2O + 2 H+ + (-)-Ureidoglycolate => CO2 + glyoxylate + 2 Ammonium  (cytosol)
   Genes: BC83_RS19710
   MetaNetX MNXR84388

Genes: BC83_RS20570, WP_000616247.1, WP_000458817.1, BC83_RS17950, 1051348.3.137_88.peg, BC83_RS19710

Subsystem: Nitrogen metabolism